# Cardiolipin Biosynthesis CL(10:0/23:0/24:0/25:0) (SMP0179136)

Organism: Homo sapiens
Category: Metabolic

## Description
Cardiolipin (CL) is an important component of the inner mitochondrial membrane where it constitutes about 20% of the total lipid composition. It is essential for the optimal function of numerous enzymes that are involved in mitochondrial energy metabolism (Wikipedia). Cardiolipin biosynthesis occurs mainly in the mitochondria, but there also exists an alternative synthesis route for CDP-diacylglycerol that takes place in the endoplasmic reticulum. This second route may supplement this pathway. All membrane-localized enzymes are coloured dark green in the image. First, dihydroxyacetone phosphate (or glycerone phosphate) from glycolysis is used by the cytosolic enzyme glycerol-3-phosphate dehydrogenase [NAD(+)] to synthesize sn-glycerol 3-phosphate. Second, the mitochondrial outer membrane enzyme glycerol-3-phosphate acyltransferase esterifies an acyl-group to the sn-1 position of sn-glycerol 3-phosphate to form 1-acyl-sn-glycerol 3-phosphate (lysophosphatidic acid or LPA). Third, the enzyme 1-acyl-sn-glycerol-3-phosphate acyltransferase converts LPA into phosphatidic acid (PA or 1,2-diacyl-sn-glycerol 3-phosphate) by esterifying an acyl-group to the sn-2 position of the glycerol backbone. PA is then transferred to the inner mitochondrial membrane to continue cardiolipin synthesis. Fourth, magnesium-dependent phosphatidate cytidylyltransferase catalyzes the conversion of PA into CDP-diacylglycerol. Fifth, CDP-diacylglycerol--glycerol-3-phosphate 3-phosphatidyltransferase synthesizes phosphatidylglycerophosphate (PGP). Sixth, phosphatidylglycerophosphatase and protein-tyrosine phosphatase dephosphorylates PGP to form phosphatidylglycerol (PG). Last, cardiolipin synthase catalyzes the synthesis of cardiolipin by transferring a phosphatidyl group from a second CDP-diacylglycerol to PG. It requires a divalent metal cation cofactor.

## References
PMID 16678169, PMID 21173190, PMID 22409430, PMID 18238778, PMID 16460752, PMID 24549054, PMID 7772607, PMID 14702039, PMID 17974005